KBase model GCF_000737865.1: Valine, leucine and isoleucine biosynthesis
Organism: Bifidobacterium coryneforme
8 reactions and 6 genes.
The model file names no subsystems; reactions are grouped by the subsystem or pathway that their identifiers have in BiGG, VMH, KEGG or MetaCyc, so a group may be only a fragment of its pathway.

- H2O + Acetyl-CoA + 3-Methyl-2-oxobutanoate => CoA + H+ + 2-Isopropylmalate in the cytosol. acetyl-CoA:3-methyl-2-oxobutanoate C-acetyltransferase (thioester-hydrolysing, carboxymethyl-forming) (EC 2.3.3.13, 4.1.3.12), encoded by leuA [bcor_RS06570]. KEGG R01213.
- 2-Isopropylmalate <=> H2O + 2-Isopropylmaleate in the cytosol. 2-Isopropylmalate hydro-lyase (EC 4.2.1.33), encoded by leuD [bcor_RS01165] or leuC [bcor_RS01160] or (leuD [bcor_RS01165] and leuC [bcor_RS01160]). KEGG R03968.
- 3-Isopropylmalate <=> H2O + 2-Isopropylmaleate in the cytosol. 3-Isopropylmalate hydro-lyase (EC 4.2.1.33), encoded by leuD [bcor_RS01165] or leuC [bcor_RS01160] or (leuD [bcor_RS01165] and leuC [bcor_RS01160]). KEGG R04001.
- 2-Aceto-2-hydroxybutanoate <=> (R)-3-Hydroxy-3-methyl-2-oxopentanoate in the cytosol. (S)-2-Aceto-2-hydroxybutanoate:NADP+ oxidoreductase (isomerizing) (EC 1.1.1.86, 5.4.99.3), encoded by ilvC [bcor_RS06940]. KEGG R05069.
- NADP + 2,3-Dihydroxy-3-methylvalerate <=> NADPH + H+ + (R)-3-Hydroxy-3-methyl-2-oxopentanoate in the cytosol. (R)-2,3-Dihydroxy-3-methylpentanoate:NADP+ oxidoreductase (isomerizing) (EC 1.1.1.86), encoded by ilvC [bcor_RS06940]. KEGG R05068.
- NAD + 3-Isopropylmalate <=> NADH + H+ + 2-isopropyl-3-oxosuccinate in the cytosol. 3-Isopropylmalate:NAD+ oxidoreductase (EC 1.1.1.85), encoded by bcor_RS01560. KEGG R04426.
- 2,3-Dihydroxy-3-methylvalerate => H2O + 3MOP in the cytosol. (R)-2,3-Dihydroxy-3-methylpentanoate hydro-lyase (EC 4.2.1.9), encoded by ilvD [bcor_RS04690]. KEGG R05070.
- NADP + 2,3-Dihydroxy-isovalerate <=> NADPH + H+ + 2-Oxo-3-hydroxyisovalerate in the cytosol. (R)-2,3-Dihydroxy-3-methylbutanoate:NADP+ oxidoreductase (isomerizing) (EC 1.1.1.86), encoded by ilvC [bcor_RS06940]. KEGG R04440.

Genes: leuA, ilvC, leuD, leuC, bcor_RS01560, ilvD